Organism: Homo sapiens
Category: Metabolic

Summary:
A triglyceride (TG, triacylglycerol, TAG, or triacylglyceride) is an ester derived from glycerol and three fatty acids. Triglycerides are the main constituents of body fat in humans and other animals, as well as vegetable fat. They are also present in the blood to enable the bidirectional transference of adipose fat and blood glucose from the liver, and are a major component of human skin oils. (Wikipedia) De novo biosynthesis of triglycerides is also known as the phosphatidic acid pathway, and it is mainly associated with the liver and adipose tissue. All membrane-localized enzymes are coloured dark green in the image. First, dihydroxyacetone phosphate (or glycerone phosphate) from glycolysis is used by the cytosolic enzyme glycerol-3-phosphate dehydrogenase [NAD(+)] to synthesize sn-glycerol 3-phosphate. Second, the mitochondrial outer membrane enzyme glycerol-3-phosphate acyltransferase esterifies an acyl-group to the sn-1 position of sn-glycerol 3-phosphate to form 1-acyl-sn-glycerol 3-phosphate (lysophosphatidic acid or LPA). The next three steps are localized to the endoplasmic reticulum membrane. The enzyme 1-acyl-sn-glycerol-3-phosphate acyltransferase converts LPA into phosphatidic acid (1,2-diacyl-sn-glycerol 3-phosphate) by esterifying an acyl-group to the sn-2 position of the glycerol backbone. Next, magnesium-dependent phosphatidate phosphatase catalyzes the conversion of phosphatidic acid into diacylglycerol. Last, the enzyme diacylglycerol O-acyltransferase synthesizes triacylglycerol from diacylglycerol and a fatty acyl-CoA.

Proteins:
Glycerol-3-phosphate acyltransferase 1, mitochondrial (GPAM, Q9HCL2); Glycerol-3-phosphate dehydrogenase [NAD(+)], cytoplasmic (GPD1, P21695); 1-acyl-sn-glycerol-3-phosphate acyltransferase alpha (AGPAT1, Q99943); Diacylglycerol O-acyltransferase 1 (DGAT1, O75907); Phosphatidate phosphatase LPIN1 (LPIN1, Q14693)

Metabolites:
Clupanodonoyl-CoA; Coenzyme A; DG(22:0/22:6(4Z,7Z,10Z,13Z,16Z,19Z)/0:0); Dihydroxyacetone phosphate; Docosahexaenoyl-CoA; Docosanoyl-CoA; Glycerol 3-phosphate; Hydrogen Ion; LPA(22:0/0:0); NAD; NADH; PA(22:0/22:6(4Z,7Z,10Z,13Z,16Z,19Z)); Phosphate; TG(22:0/22:6(4Z,7Z,10Z,13Z,16Z,19Z)/22:5(7Z,10Z,13Z,16Z,19Z)); Water

Reactions:
1. NADH + Dihydroxyacetone phosphate + Hydrogen Ion => NAD + Glycerol 3-phosphate; enzyme: Glycerol-3-phosphate dehydrogenase [NAD(+)], cytoplasmic (GPD1)
2. Docosanoyl-CoA + Glycerol 3-phosphate => Coenzyme A + LPA(22:0/0:0); enzyme: Glycerol-3-phosphate acyltransferase 1, mitochondrial (GPAM)
3. Docosahexaenoyl-CoA + LPA(22:0/0:0) => Coenzyme A + PA(22:0/22:6(4Z,7Z,10Z,13Z,16Z,19Z)); enzyme: 1-acyl-sn-glycerol-3-phosphate acyltransferase alpha (AGPAT1)
4. Water + PA(22:0/22:6(4Z,7Z,10Z,13Z,16Z,19Z)) => DG(22:0/22:6(4Z,7Z,10Z,13Z,16Z,19Z)/0:0) + Phosphate; enzyme: Phosphatidate phosphatase LPIN1 (LPIN1)
5. Clupanodonoyl-CoA + DG(22:0/22:6(4Z,7Z,10Z,13Z,16Z,19Z)/0:0) => Coenzyme A + TG(22:0/22:6(4Z,7Z,10Z,13Z,16Z,19Z)/22:5(7Z,10Z,13Z,16Z,19Z)); enzyme: Diacylglycerol O-acyltransferase 1 (DGAT1)

Linked pathways:
Glycolysis via Dihydroxyacetone phosphate

References:
PMID 18238778, PMID 21873652, PMID 16214399, PMID 8944226, PMID 24549054, PMID 7772607, PMID 14702039, PMID 17974005

Pathway: De Novo Triacylglycerol Biosynthesis TG(22:0/22:6(4Z,7Z,10Z,13Z,16Z,19Z)/22:5(7Z,10Z,13Z,16Z,19Z)) (SMP0020070, PW020945)